Path2Models BMID000000140697: Fructose and mannose metabolism
Organism: Sulcia muelleri (strain SMDSEM)
3 reactions and 2 genes.
The model assigns no subsystems; reactions are grouped by the KEGG pathway of their KEGG reaction, so a group may be only a fragment of its pathway. Arrows are two-way because the pipeline did not curate directions.

reaction | equation | compartment | EC | gene rule | PMID
MNXR2184_i: D-fructose-1,6-bisphosphate D-glyceraldehyde-3-phosphate-lyase (glycerone-phosphate-forming) | D-fructofuranose 1,6-bisphosphate(4-) ⇌ D-glyceraldehyde 3-phosphate + glycerone phosphate | intracellular | 4.1.2.13 | SMDSEM_223 or MetaCyc_GHS7_223_MONOMER | -
MNXR5115_i: D-glyceraldehyde-3-phosphate aldose-ketose-isomerase | glycerone phosphate ⇌ D-glyceraldehyde 3-phosphate | intracellular | 5.3.1.1 | - | -
MNXR2185_i: D-Fructose 1-phosphate D-glyceraldehyde-3-phosphate-lyase | D-glyceraldehyde + glycerone phosphate ⇌ D-fructofuranose 1-phosphate(2-) | intracellular | 4.1.2.13 | SMDSEM_223 | -

Genes: SMDSEM_223, MetaCyc_GHS7_223_MONOMER